One subsystem of AGORA2 Escherichia coli KTE240, a genome-scale metabolic model of Escherichia coli KTE240, version 2.01: 1142 reactions (part 4 of 6).

- glycine betaine [periplasm] + H+ [periplasm] <=> glycine betaine [cytosol] + H+ [cytosol]. Glycine betaine transport via proton symport, reversible, periplasmatic, no gene assigned.
- Glycerol 3-phosphate [extracellular space] <=> Glycerol 3-phosphate [periplasm]. Glycerol 3-phosphate diffusion extracellular to periplasm, no gene assigned.
- ATP [cytosol] + Glycerol 3-phosphate [periplasm] + H2O [cytosol] => ADP [cytosol] + Glycerol 3-phosphate [cytosol] + H+ [cytosol] + phosphate [cytosol]. sn-Glycerol 3-phosphate transport via ABC system, periplasmatic (EC 3.6.3.20), no gene assigned.
- Glycerol 3-phosphate [periplasm] + H+ [periplasm] => Glycerol 3-phosphate [cytosol] + H+ [cytosol]. glycerol-3-phosphate transport in via proton symport irreversible, periplasmatic, no gene assigned.
- glycolate [extracellular space] <=> glycolate [periplasm]. glycolate diffusion extracellular to periplasm, no gene assigned.
- glycolate [periplasm] + H+ [periplasm] <=> glycolate [cytosol] + H+ [cytosol]. glycolate transport via proton symport, reversible, periplasmatic, no gene assigned.
- Gly-Cys [extracellular space] <=> Gly-Cys [periplasm]. Gly-Cys diffusion extracellular to periplasm, no gene assigned.
- ATP [cytosol] + Gly-Cys [periplasm] + H2O [cytosol] => ADP [cytosol] + Gly-Cys [cytosol] + H+ [cytosol] + phosphate [cytosol]. Gly-Cys ABC transporter, periplasmatic, no gene assigned.
- Glycerol [extracellular space] <=> Glycerol [periplasm]. Glycerol diffusion extracellular to periplasm, no gene assigned.
- Glycerol [cytosol] <=> Glycerol [periplasm]. Glycerol Transport via Channel, periplasmatic, no gene assigned.
- Glycyl-L-glutamine [extracellular space] <=> Glycyl-L-glutamine [periplasm]. Glycyl-L-glutamine diffusion extracellular to periplasm, no gene assigned.
- ATP [cytosol] + Glycyl-L-glutamine [periplasm] + H2O [cytosol] => ADP [cytosol] + Glycyl-L-glutamine [cytosol] + H+ [cytosol] + phosphate [cytosol]. Glycyl-L-glutamine transport via ABC system, periplasmatic, no gene assigned.
- Glycyl-L-glutamate [extracellular space] <=> Glycyl-L-glutamate [periplasm]. Glycyl-L-glutamate diffusion extracellular to periplasm, no gene assigned.
- ATP [cytosol] + Glycyl-L-glutamate [periplasm] + H2O [cytosol] => ADP [cytosol] + Glycyl-L-glutamate [cytosol] + H+ [cytosol] + phosphate [cytosol]. Glycyl-L-glutamate transport via ABC system, periplasmatic, no gene assigned.
- Glycylleucine [extracellular space] <=> Glycylleucine [periplasm]. Glycylleucine diffusion extracellular to periplasm, no gene assigned.
- Glycylleucine [periplasm] + H+ [periplasm] => Glycylleucine [cytosol] + H+ [cytosol]. Transport of Glycylleucine by the Apical Pept1 Amino Acid Transporters, periplasmatic, no gene assigned.
- Glycyl-L-methionine [extracellular space] <=> Glycyl-L-methionine [periplasm]. Glycyl-L-methionine diffusion extracellular to periplasm, no gene assigned.
- ATP [cytosol] + Glycyl-L-methionine [periplasm] + H2O [cytosol] => ADP [cytosol] + Glycyl-L-methionine [cytosol] + H+ [cytosol] + phosphate [cytosol]. Glycyl-L-methionine transport via ABC system, periplasmatic, no gene assigned.
- Glycylphenylalanine [extracellular space] <=> Glycylphenylalanine [periplasm]. Glycylphenylalanine diffusion extracellular to periplasm, no gene assigned.
- ATP [cytosol] + Glycylphenylalanine [periplasm] + H2O [cytosol] => ADP [cytosol] + Glycylphenylalanine [cytosol] + H+ [cytosol] + phosphate [cytosol]. Glycyl-L-phenylalanine transport via ABC system, periplasmatic, no gene assigned.
- Glycylproline [extracellular space] <=> Glycylproline [periplasm]. Glycylproline diffusion extracellular to periplasm, no gene assigned.
- ATP [cytosol] + Glycylproline [periplasm] + H2O [cytosol] => ADP [cytosol] + Glycylproline [cytosol] + H+ [cytosol] + phosphate [cytosol]. Glycyl-L-proline transport via ABC system, periplasmatic, no gene assigned.
- Glycyl-L-tyrosine [extracellular space] <=> Glycyl-L-tyrosine [periplasm]. Glycyl-L-tyrosine diffusion extracellular to periplasm, no gene assigned.
- ATP [cytosol] + Glycyl-L-tyrosine [periplasm] + H2O [cytosol] => ADP [cytosol] + Glycyl-L-tyrosine [cytosol] + H+ [cytosol] + phosphate [cytosol]. Glycyl-L-tyrosine transport via ABC system, periplasmatic, no gene assigned.
- Glycine [extracellular space] <=> Glycine [periplasm]. Glycine diffusion extracellular to periplasm, no gene assigned.
- Glycine [periplasm] + H+ [periplasm] <=> Glycine [cytosol] + H+ [cytosol]. Glycine Reversible Transport via Proton Symport, periplasmatic, no gene assigned.
- Gemfibrozil 1-O-Beta-Glucuronide [extracellular space] <=> Gemfibrozil 1-O-Beta-Glucuronide [periplasm]. Gemfibrozil 1-O-Beta-Glucuronide diffusion extracellular to periplasm, no gene assigned.
- Gemfibrozil 1-O-Beta-Glucuronide [periplasm] + H+ [periplasm] => Gemfibrozil 1-O-Beta-Glucuronide [cytosol] + H+ [cytosol]. Glucuronate transport in via proton symport Gemfibrozil 1-O-Beta-Glucuronide, periplasmatic, no gene assigned.
- M3 Glucuronide [extracellular space] <=> M3 Glucuronide [periplasm]. M3 Glucuronide diffusion extracellular to periplasm, no gene assigned.
- M3 Glucuronide [periplasm] + H+ [periplasm] => M3 Glucuronide [cytosol] + H+ [cytosol]. Glucuronate transport in via proton symport M3 Glucuronide, periplasmatic, no gene assigned.
- Gemfibrozil M3 (Benzoic Acid Metabolite) [cytosol] => Gemfibrozil M3 (Benzoic Acid Metabolite) [periplasm]. beta-glucuronidase reaction product export Gemfibrozil M3 (Benzoic Acid Metabolite), periplasmatic, no gene assigned.
- Gemfibrozil M3 (Benzoic Acid Metabolite) [extracellular space] <=> Gemfibrozil M3 (Benzoic Acid Metabolite) [periplasm]. Gemfibrozil M3 (Benzoic Acid Metabolite) diffusion extracellular to periplasm, no gene assigned.
- M2 Glucuronide [extracellular space] <=> M2 Glucuronide [periplasm]. M2 Glucuronide diffusion extracellular to periplasm, no gene assigned.
- M2 Glucuronide [periplasm] + H+ [periplasm] => M2 Glucuronide [cytosol] + H+ [cytosol]. Glucuronate transport in via proton symport M2 Glucuronide, periplasmatic, no gene assigned.
- Gemfibrozil M2 (Benzyl Alcohol Metabolite) [cytosol] => Gemfibrozil M2 (Benzyl Alcohol Metabolite) [periplasm]. beta-glucuronidase reaction product export Gemfibrozil M2 (Benzyl Alcohol Metabolite), periplasmatic, no gene assigned.
- Gemfibrozil M2 (Benzyl Alcohol Metabolite) [extracellular space] <=> Gemfibrozil M2 (Benzyl Alcohol Metabolite) [periplasm]. Gemfibrozil M2 (Benzyl Alcohol Metabolite) diffusion extracellular to periplasm, no gene assigned.
- M1 Glucuronide [extracellular space] <=> M1 Glucuronide [periplasm]. M1 Glucuronide diffusion extracellular to periplasm, no gene assigned.
- M1 Glucuronide [periplasm] + H+ [periplasm] => M1 Glucuronide [cytosol] + H+ [cytosol]. Glucuronate transport in via proton symport M1 Glucuronide, periplasmatic, no gene assigned.
- Gemfibrozil M1 (4-Ring Hydroxylated Metabolite) [cytosol] => Gemfibrozil M1 (4-Ring Hydroxylated Metabolite) [periplasm]. beta-glucuronidase reaction product export Gemfibrozil M1 (4-Ring Hydroxylated Metabolite), periplasmatic, no gene assigned.
- Gemfibrozil M1 (4-Ring Hydroxylated Metabolite) [extracellular space] <=> Gemfibrozil M1 (4-Ring Hydroxylated Metabolite) [periplasm]. Gemfibrozil M1 (4-Ring Hydroxylated Metabolite) diffusion extracellular to periplasm, no gene assigned.
- Gemfibrozil [cytosol] => Gemfibrozil [periplasm]. beta-glucuronidase reaction product export Gemfibrozil, periplasmatic, no gene assigned.
- Gemfibrozil [extracellular space] <=> Gemfibrozil [periplasm]. Gemfibrozil diffusion extracellular to periplasm, no gene assigned.
- Guanosine [extracellular space] <=> Guanosine [periplasm]. Guanosine diffusion extracellular to periplasm, no gene assigned.
- Guanosine [periplasm] + H+ [periplasm] <=> Guanosine [cytosol] + H+ [cytosol]. Guanosine Transport in via Proton Symport Reversible, periplasmatic, no gene assigned.
- glucuronide-thiomethyl-acetaminophen conjugate [extracellular space] <=> glucuronide-thiomethyl-acetaminophen conjugate [periplasm]. glucuronide-thiomethyl-acetaminophen conjugate diffusion extracellular to periplasm, no gene assigned.
- glucuronide-thiomethyl-acetaminophen conjugate [periplasm] + H+ [periplasm] => glucuronide-thiomethyl-acetaminophen conjugate [cytosol] + H+ [cytosol]. Glucuronate transport in via proton symport glucuronide-thiomethyl-acetaminophen conjugate, periplasmatic, no gene assigned.
- H2O [extracellular space] <=> H2O [periplasm]. Water diffusion extracellular to periplasm, no gene assigned.
- H2O [periplasm] <=> H2O [cytosol]. H2O Transport via Diffusion, periplasmatic, no gene assigned.
- Hydrogen [cytosol] <=> Hydrogen [periplasm]. hydrogen transport, periplasmatic, no gene assigned.
- Hydrogen [extracellular space] <=> Hydrogen [periplasm]. Hydrogen diffusion extracellular to periplasm, no gene assigned.
- Hexadecanoate (n-C16:0) [extracellular space] <=> Hexadecanoate (n-C16:0) [periplasm]. Hexadecanoate (n-C16:0) diffusion extracellular to periplasm, no gene assigned.
- H+ [periplasm] + Hexadecanoate (n-C16:0) [periplasm] => H+ [cytosol] + Hexadecanoate (n-C16:0) [cytosol]. Hexadecanoate transport via proton symport, periplasmatic, no gene assigned.
- hexanesulfonate [extracellular space] <=> hexanesulfonate [periplasm]. hexanesulfonate diffusion extracellular to periplasm, no gene assigned.
- ATP [cytosol] + H2O [cytosol] + hexanesulfonate [periplasm] => ADP [cytosol] + H+ [cytosol] + hexanesulfonate [cytosol] + phosphate [cytosol]. hexanesulfonate transport via ABC system, periplasmatic, no gene assigned.
- ATP [cytosol] + H2O [cytosol] + Hg2+ [cytosol] => ADP [cytosol] + H+ [cytosol] + Hg2+ [periplasm] + phosphate [cytosol]. Mercury (Hg+2) ABC transporter, periplasmatic, no gene assigned.
- Hg2+ [extracellular space] <=> Hg2+ [periplasm]. Hg2+ diffusion extracellular to periplasm, no gene assigned.
- L-histidine [extracellular space] <=> L-histidine [periplasm]. L-histidine diffusion extracellular to periplasm, no gene assigned.
- L-histidine [cytosol] <=> L-histidine [periplasm]. Transport of L-Histidine by Y+ Transporter, periplasmatic, no gene assigned.
- ATP [cytosol] + H2O [cytosol] + L-histidine [periplasm] => ADP [cytosol] + H+ [cytosol] + L-histidine [cytosol] + phosphate [cytosol]. L-histidine transport via ABC system, periplasmatic (EC 3.6.3.21), no gene assigned.
- H+ [periplasm] + L-histidine [periplasm] => H+ [cytosol] + L-histidine [cytosol]. L histidine transport in via proton symport, periplasmatic, no gene assigned.
- Hesperetin 3,7-Diglucuronide [extracellular space] <=> Hesperetin 3,7-Diglucuronide [periplasm]. Hesperetin 3,7-Diglucuronide diffusion extracellular to periplasm, no gene assigned.
- H+ [periplasm] + Hesperetin 3,7-Diglucuronide [periplasm] => H+ [cytosol] + Hesperetin 3,7-Diglucuronide [cytosol]. Glucuronate transport in via proton symport Hesperetin 3 7-Diglucuronide, periplasmatic, no gene assigned.
- Hesperetin 3-O-Glucuronide 7-Sulfate [extracellular space] <=> Hesperetin 3-O-Glucuronide 7-Sulfate [periplasm]. Hesperetin 3-O-Glucuronide 7-Sulfate diffusion extracellular to periplasm, no gene assigned.
- H+ [periplasm] + Hesperetin 3-O-Glucuronide 7-Sulfate [periplasm] => H+ [cytosol] + Hesperetin 3-O-Glucuronide 7-Sulfate [cytosol]. Glucuronate transport in via proton symport Hesperetin 3-O-Glucuronide 7-Sulfate, periplasmatic, no gene assigned.
- Hesperetin 3-O-Glucuronide (Aglycone Of Hesperidin) [extracellular space] <=> Hesperetin 3-O-Glucuronide (Aglycone Of Hesperidin) [periplasm]. Hesperetin 3-O-Glucuronide (Aglycone Of Hesperidin) diffusion extracellular to periplasm, no gene assigned.
- H+ [periplasm] + Hesperetin 3-O-Glucuronide (Aglycone Of Hesperidin) [periplasm] => H+ [cytosol] + Hesperetin 3-O-Glucuronide (Aglycone Of Hesperidin) [cytosol]. Glucuronate transport in via proton symport Hesperetin 3-O-Glucuronide (Aglycone Of Hesperidin), periplasmatic, no gene assigned.
- Hesperetin 3-O-Glucuronide (Aglycone Of Hesperidin) [cytosol] => Hesperetin 3-O-Glucuronide (Aglycone Of Hesperidin) [periplasm]. beta-glucuronidase reaction product export Hesperetin 3-O-Glucuronide (Aglycone Of Hesperidin), periplasmatic, no gene assigned.
- Hesperetin 3-O-Sulfate [cytosol] => Hesperetin 3-O-Sulfate [periplasm]. beta-glucuronidase reaction product export Hesperetin 3-O-Sulfate, periplasmatic, no gene assigned.
- Hesperetin 3-O-Sulfate [extracellular space] <=> Hesperetin 3-O-Sulfate [periplasm]. Hesperetin 3-O-Sulfate diffusion extracellular to periplasm, no gene assigned.
- Hesperetin 7-O-Glucuronide 3-Sulfate [extracellular space] <=> Hesperetin 7-O-Glucuronide 3-Sulfate [periplasm]. Hesperetin 7-O-Glucuronide 3-Sulfate diffusion extracellular to periplasm, no gene assigned.
- H+ [periplasm] + Hesperetin 7-O-Glucuronide 3-Sulfate [periplasm] => H+ [cytosol] + Hesperetin 7-O-Glucuronide 3-Sulfate [cytosol]. Glucuronate transport in via proton symport Hesperetin 7-O-Glucuronide 3-Sulfate, periplasmatic, no gene assigned.
- Hesperetin 7-O-Glucuronide (Aglycone Of Hesperidin) [extracellular space] <=> Hesperetin 7-O-Glucuronide (Aglycone Of Hesperidin) [periplasm]. Hesperetin 7-O-Glucuronide (Aglycone Of Hesperidin) diffusion extracellular to periplasm, no gene assigned.
- H+ [periplasm] + Hesperetin 7-O-Glucuronide (Aglycone Of Hesperidin) [periplasm] => H+ [cytosol] + Hesperetin 7-O-Glucuronide (Aglycone Of Hesperidin) [cytosol]. Glucuronate transport in via proton symport Hesperetin 7-O-Glucuronide (Aglycone Of Hesperidin), periplasmatic, no gene assigned.
- Hesperetin 7-O-Glucuronide (Aglycone Of Hesperidin) [cytosol] => Hesperetin 7-O-Glucuronide (Aglycone Of Hesperidin) [periplasm]. beta-glucuronidase reaction product export Hesperetin 7-O-Glucuronide (Aglycone Of Hesperidin), periplasmatic, no gene assigned.
- Hesperetin 7-O-Sulfate [cytosol] => Hesperetin 7-O-Sulfate [periplasm]. beta-glucuronidase reaction product export Hesperetin 7-O-Sulfate, periplasmatic, no gene assigned.
- Hesperetin 7-O-Sulfate [extracellular space] <=> Hesperetin 7-O-Sulfate [periplasm]. Hesperetin 7-O-Sulfate diffusion extracellular to periplasm, no gene assigned.
- Hesperetin [cytosol] => Hesperetin [periplasm]. beta-glucuronidase reaction product export Hesperetin, periplasmatic, no gene assigned.
- Hesperetin [extracellular space] <=> Hesperetin [periplasm]. Hesperetin diffusion extracellular to periplasm, no gene assigned.
- Hypoxanthine [extracellular space] <=> Hypoxanthine [periplasm]. Hypoxanthine diffusion extracellular to periplasm, no gene assigned.
- Hypoxanthine [periplasm] => Hypoxanthine [cytosol]. Hypoxanthine transport irreversible, periplasmatic, no gene assigned.
- H+ [extracellular space] <=> H+ [periplasm]. proton diffusion extracellular to periplasm, no gene assigned.
- ibuprofen acyl glucuronide [extracellular space] <=> ibuprofen acyl glucuronide [periplasm]. ibuprofen acyl glucuronide diffusion extracellular to periplasm, no gene assigned.
- H+ [periplasm] + ibuprofen acyl glucuronide [periplasm] => H+ [cytosol] + ibuprofen acyl glucuronide [cytosol]. Glucuronate transport in via proton symport ibuprofen acyl glucuronide, periplasmatic, no gene assigned.
- ibuprofen-S [cytosol] => ibuprofen-S [periplasm]. beta-glucuronidase reaction product export ibuprofen-S, periplasmatic, no gene assigned.
- ibuprofen-S [extracellular space] <=> ibuprofen-S [periplasm]. ibuprofen-S diffusion extracellular to periplasm, no gene assigned.
- L-Idonate [extracellular space] <=> L-Idonate [periplasm]. L-Idonate diffusion extracellular to periplasm, no gene assigned.
- H+ [periplasm] + L-Idonate [periplasm] <=> H+ [cytosol] + L-Idonate [cytosol]. L-idonate transport via proton symport, reversible, periplasmatic (EC 3.6.3), no gene assigned.
- L-isoleucine [extracellular space] <=> L-isoleucine [periplasm]. L-isoleucine diffusion extracellular to periplasm, no gene assigned.
- ATP [cytosol] + H2O [cytosol] + L-isoleucine [periplasm] => ADP [cytosol] + H+ [cytosol] + L-isoleucine [cytosol] + phosphate [cytosol]. L-isoleucine transport via ABC system, periplasmatic, no gene assigned.
- H+ [periplasm] + L-isoleucine [periplasm] <=> H+ [cytosol] + L-isoleucine [cytosol]. L-isoleucine reversible transport via proton symport, periplasmatic, no gene assigned.
- Indomethacin Glucuronide [extracellular space] <=> Indomethacin Glucuronide [periplasm]. Indomethacin Glucuronide diffusion extracellular to periplasm, no gene assigned.
- H+ [periplasm] + Indomethacin Glucuronide [periplasm] => H+ [cytosol] + Indomethacin Glucuronide [cytosol]. Glucuronate transport in via proton symport Indomethacin Glucuronide, periplasmatic, no gene assigned.
- Indomethacin [cytosol] => Indomethacin [periplasm]. beta-glucuronidase reaction product export Indomethacin, periplasmatic, no gene assigned.
- Indomethacin [extracellular space] <=> Indomethacin [periplasm]. Indomethacin diffusion extracellular to periplasm, no gene assigned.
- indole-3-acetate [extracellular space] <=> indole-3-acetate [periplasm]. indole-3-acetate diffusion extracellular to periplasm, no gene assigned.
- H+ [periplasm] + indole-3-acetate [periplasm] <=> H+ [cytosol] + indole-3-acetate [cytosol]. Indole-3-acetate transport in via proton symport reversible, periplasmatic, no gene assigned.
- Indole [extracellular space] <=> Indole [periplasm]. Indole diffusion extracellular to periplasm, no gene assigned.
- H+ [periplasm] + Indole [periplasm] <=> H+ [cytosol] + Indole [cytosol]. Indole transport via proton symport, reversible, periplasmatic, no gene assigned.
- Inosine [extracellular space] <=> Inosine [periplasm]. Inosine diffusion extracellular to periplasm, no gene assigned.
- H+ [periplasm] + Inosine [periplasm] <=> H+ [cytosol] + Inosine [cytosol]. Inosine Transport in via Proton Symport, Reversible, periplasmatic, no gene assigned.
- Indanyl Glucuronide M1 [extracellular space] <=> Indanyl Glucuronide M1 [periplasm]. Indanyl Glucuronide M1 diffusion extracellular to periplasm, no gene assigned.
- H+ [periplasm] + Indanyl Glucuronide M1 [periplasm] => H+ [cytosol] + Indanyl Glucuronide M1 [cytosol]. Glucuronate transport in via proton symport Indanyl Glucuronide M1, periplasmatic, no gene assigned.
- Indinavir [cytosol] => Indinavir [periplasm]. beta-glucuronidase reaction product export Indinavir, periplasmatic, no gene assigned.
- Indinavir [extracellular space] <=> Indinavir [periplasm]. Indinavir diffusion extracellular to periplasm, no gene assigned.
- Isethionic acid [extracellular space] <=> Isethionic acid [periplasm]. Isethionic acid diffusion extracellular to periplasm, no gene assigned.
- ATP [cytosol] + H2O [cytosol] + Isethionic acid [periplasm] => ADP [cytosol] + H+ [cytosol] + Isethionic acid [cytosol] + phosphate [cytosol]. isethionate transport via ABC system, periplasmatic, no gene assigned.
- Isoniazid [extracellular space] <=> Isoniazid [periplasm]. Isoniazid diffusion extracellular to periplasm, no gene assigned.
- Isoniazid [periplasm] <=> Isoniazid [cytosol]. Isoniazid permease, periplasmatic, no gene assigned.
- Isosorbide 5-Mononitrate 2-Beta-D-Glucuronide [extracellular space] <=> Isosorbide 5-Mononitrate 2-Beta-D-Glucuronide [periplasm]. Isosorbide 5-Mononitrate 2-Beta-D-Glucuronide diffusion extracellular to periplasm, no gene assigned.
- H+ [periplasm] + Isosorbide 5-Mononitrate 2-Beta-D-Glucuronide [periplasm] => H+ [cytosol] + Isosorbide 5-Mononitrate 2-Beta-D-Glucuronide [cytosol]. Glucuronate transport in via proton symport Isosorbide 5-Mononitrate 2-Beta-D-Glucuronide, periplasmatic, no gene assigned.
- Isosorbide 5-Mononitrate [cytosol] => Isosorbide 5-Mononitrate [periplasm]. beta-glucuronidase reaction product export Isosorbide 5-Mononitrate, periplasmatic, no gene assigned.
- Isosorbide 5-Mononitrate [extracellular space] <=> Isosorbide 5-Mononitrate [periplasm]. Isosorbide 5-Mononitrate  diffusion extracellular to periplasm, no gene assigned.
- Ketoprofen Glucuronide [extracellular space] <=> Ketoprofen Glucuronide [periplasm]. Ketoprofen Glucuronide diffusion extracellular to periplasm, no gene assigned.
- H+ [periplasm] + Ketoprofen Glucuronide [periplasm] => H+ [cytosol] + Ketoprofen Glucuronide [cytosol]. Glucuronate transport in via proton symport Ketoprofen Glucuronide, periplasmatic, no gene assigned.
- Ketoprofen (2-(3-Benzoylphenyl)Propionic Acid) [cytosol] => Ketoprofen (2-(3-Benzoylphenyl)Propionic Acid) [periplasm]. beta-glucuronidase reaction product export Ketoprofen (2-(3-Benzoylphenyl)Propionic Acid), periplasmatic, no gene assigned.
- Ketoprofen (2-(3-Benzoylphenyl)Propionic Acid) [extracellular space] <=> Ketoprofen (2-(3-Benzoylphenyl)Propionic Acid) [periplasm]. Ketoprofen (2-(3-Benzoylphenyl)Propionic Acid) diffusion extracellular to periplasm, no gene assigned.
- potassium [extracellular space] <=> potassium [periplasm]. potassium diffusion extracellular to periplasm, no gene assigned.
- potassium [periplasm] <=> potassium [cytosol]. potassium transport via uniport reversible (facilitated diffusion), periplasmatic, no gene assigned.
- H+ [periplasm] + potassium [cytosol] => H+ [cytosol] + potassium [periplasm]. potassium proton antiporter irreversible, periplasmatic, no gene assigned.
- Lactulose [extracellular space] <=> Lactulose [periplasm]. Lactulose diffusion extracellular to periplasm, no gene assigned.
- H+ [periplasm] + Lactulose [periplasm] <=> H+ [cytosol] + Lactulose [cytosol]. Lactulose transport via proton symport, periplasmatic, no gene assigned.
- D-lactate [extracellular space] <=> D-lactate [periplasm]. D-lactate diffusion extracellular to periplasm, no gene assigned.
- H+ [periplasm] + D-lactate [periplasm] <=> H+ [cytosol] + D-lactate [cytosol]. D-Lactate Transport via Proton Symport, periplasmatic, no gene assigned.
- L-lactate [extracellular space] <=> L-lactate [periplasm]. L-lactate diffusion extracellular to periplasm, no gene assigned.
- H+ [periplasm] + L-lactate [periplasm] <=> H+ [cytosol] + L-lactate [cytosol]. L-Lactate Reversible Transport via Proton Symport, periplasmatic, no gene assigned.
- Lactose [extracellular space] <=> Lactose [periplasm]. Lactose diffusion extracellular to periplasm, no gene assigned.
- ATP [cytosol] + H2O [cytosol] + Lactose [periplasm] => ADP [cytosol] + H+ [cytosol] + Lactose [cytosol] + phosphate [cytosol]. lactose transport via ABC system (import), periplasmatic, no gene assigned.
- H+ [periplasm] + Lactose [periplasm] <=> H+ [cytosol] + Lactose [cytosol]. Lactose transport via proton symport, periplasmatic, no gene assigned.
- L-cysteate(1-) [extracellular space] <=> L-cysteate(1-) [periplasm]. L-cysteate(1-) diffusion extracellular to periplasm, no gene assigned.
- L-cysteate(1-) [periplasm] + ATP [cytosol] + H2O [cytosol] => L-cysteate(1-) [cytosol] + ADP [cytosol] + H+ [cytosol] + phosphate [cytosol]. L-cysteate transport via ABC system, periplasmatic, no gene assigned.
- L-leucine [extracellular space] <=> L-leucine [periplasm]. L-leucine diffusion extracellular to periplasm, no gene assigned.
- ATP [cytosol] + H2O [cytosol] + L-leucine [periplasm] => ADP [cytosol] + H+ [cytosol] + L-leucine [cytosol] + phosphate [cytosol]. L-leucine transport via ABC system, periplasmatic, no gene assigned.
- H+ [periplasm] + L-leucine [periplasm] <=> H+ [cytosol] + L-leucine [cytosol]. L-leucine reversible transport via proton symport, periplasmatic, no gene assigned.
- Losartan-E3174/ losartan-M6 [cytosol] => Losartan-E3174/ losartan-M6 [periplasm]. beta-glucuronidase reaction product export Losartan-E3174/ losartan-M6, periplasmatic, no gene assigned.
- Losartan-E3174/ losartan-M6 [extracellular space] <=> Losartan-E3174/ losartan-M6 [periplasm]. Losartan-E3174/ losartan-M6 diffusion extracellular to periplasm, no gene assigned.
- Losartan-N1-glucuronide [extracellular space] <=> Losartan-N1-glucuronide [periplasm]. Losartan-N1-glucuronide diffusion extracellular to periplasm, no gene assigned.
- H+ [periplasm] + Losartan-N1-glucuronide [periplasm] => H+ [cytosol] + Losartan-N1-glucuronide [cytosol]. Glucuronate transport in via proton symport Losartan-N1-glucuronide, periplasmatic, no gene assigned.
- Losartan-M4 (glucuronide derivative) [extracellular space] <=> Losartan-M4 (glucuronide derivative) [periplasm]. Losartan-M4 (glucuronide derivative) diffusion extracellular to periplasm, no gene assigned.
- H+ [periplasm] + Losartan-M4 (glucuronide derivative) [periplasm] => H+ [cytosol] + Losartan-M4 (glucuronide derivative) [cytosol]. Glucuronate transport in via proton symport Losartan-M4 (glucuronide derivative), periplasmatic, no gene assigned.
- Losartan-N2-glucuronide / Losartan-M7 [extracellular space] <=> Losartan-N2-glucuronide / Losartan-M7 [periplasm]. Losartan-N2-glucuronide / Losartan-M7 diffusion extracellular to periplasm, no gene assigned.
- H+ [periplasm] + Losartan-N2-glucuronide / Losartan-M7 [periplasm] => H+ [cytosol] + Losartan-N2-glucuronide / Losartan-M7 [cytosol]. Glucuronate transport in via proton symport Losartan-N2-glucuronide / Losartan-M7, periplasmatic, no gene assigned.
- Losartan [cytosol] => Losartan [periplasm]. beta-glucuronidase reaction product export Losartan, periplasmatic, no gene assigned.
- Losartan [extracellular space] <=> Losartan [periplasm]. Losartan diffusion extracellular to periplasm, no gene assigned.
- Glycodeoxycholic Acid [extracellular space] <=> Glycodeoxycholic Acid [periplasm]. Glycodeoxycholic Acid diffusion extracellular to periplasm, no gene assigned.
- Maltohexaose [extracellular space] <=> Maltohexaose [periplasm]. Maltohexaose diffusion extracellular to periplasm, no gene assigned.
- ATP [cytosol] + H2O [cytosol] + Maltohexaose [periplasm] => ADP [cytosol] + H+ [cytosol] + Maltohexaose [cytosol] + phosphate [cytosol]. maltohexaose transport via ABC system, periplasmatic, no gene assigned.
- maltotriose [extracellular space] <=> maltotriose [periplasm]. maltotriose diffusion extracellular to periplasm, no gene assigned.
- ATP [cytosol] + H2O [cytosol] + maltotriose [periplasm] => ADP [cytosol] + H+ [cytosol] + maltotriose [cytosol] + phosphate [cytosol]. Maltotriose transport via ABC system, periplasmatic (EC 3.6.3), no gene assigned.
- Maltose [extracellular space] <=> Maltose [periplasm]. Maltose diffusion extracellular to periplasm, no gene assigned.
- ATP [cytosol] + H2O [cytosol] + Maltose [periplasm] => ADP [cytosol] + H+ [cytosol] + Maltose [cytosol] + phosphate [cytosol]. maltose transport via ABC system, periplasmatic (EC 3.6.3.19), no gene assigned.
- Maltose [periplasm] + Phosphoenolpyruvate [cytosol] => Maltose 6-phosphate [cytosol] + Pyruvate [cytosol]. maltose transport via PEP:Pyr PTS, periplasmatic, no gene assigned.
- L-malate [extracellular space] <=> L-malate [periplasm]. (S)-malate(2-) diffusion extracellular to periplasm, no gene assigned.
- 2 H+ [periplasm] + L-malate [periplasm] => 2 H+ [cytosol] + L-malate [cytosol]. Malate transport via proton symport (2 H), periplasmatic, no gene assigned.
- H+ [periplasm] + L-malate [periplasm] <=> H+ [cytosol] + L-malate [cytosol]. L-malate reversible transport via proton symport, periplasmatic, no gene assigned.
- D-Mannose 6-phosphate [extracellular space] <=> D-Mannose 6-phosphate [periplasm]. D-Mannose 6-phosphate diffusion extracellular to periplasm, no gene assigned.
- D-Mannose 6-phosphate [periplasm] + 2 phosphate [cytosol] => D-Mannose 6-phosphate [cytosol] + 2 phosphate [periplasm]. Mannose-6-phosphate transport via phosphate antiport, periplasmatic, no gene assigned.
- mannotriose (beta-1,4) [extracellular space] <=> mannotriose (beta-1,4) [periplasm]. mannotriose (beta-1,4) diffusion extracellular to periplasm, no gene assigned.
- ATP [cytosol] + H2O [cytosol] + mannotriose (beta-1,4) [periplasm] => ADP [cytosol] + H+ [cytosol] + mannotriose (beta-1,4) [cytosol] + phosphate [cytosol]. mannotriose transport via ABC transporter, periplasmatic, no gene assigned.
- D-Mannose [extracellular space] <=> D-Mannose [periplasm]. D-Mannose diffusion extracellular to periplasm, no gene assigned.
- ATP [cytosol] + H2O [cytosol] + D-Mannose [periplasm] => ADP [cytosol] + H+ [cytosol] + D-Mannose [cytosol] + phosphate [cytosol]. mannose transport via ABC transporter, periplasmatic, no gene assigned.
- D-Mannose [periplasm] + Phosphoenolpyruvate [cytosol] => D-Mannose 6-phosphate [cytosol] + Pyruvate [cytosol]. D-mannose transport via PEP:Pyr PTS, periplasmatic, no gene assigned.
- Midazolam-Glucuronide [extracellular space] <=> Midazolam-Glucuronide [periplasm]. Midazolam-Glucuronide diffusion extracellular to periplasm, no gene assigned.
- H+ [periplasm] + Midazolam-Glucuronide [periplasm] => H+ [cytosol] + Midazolam-Glucuronide [cytosol]. Glucuronate transport in via proton symport Midazolam-glucuronide, periplasmatic, no gene assigned.
- Midazolam Glucuronide [extracellular space] <=> Midazolam Glucuronide [periplasm]. Midazolam Glucuronide diffusion extracellular to periplasm, no gene assigned.
- H+ [periplasm] + Midazolam Glucuronide [periplasm] => H+ [cytosol] + Midazolam Glucuronide [cytosol]. Glucuronate transport in via proton symport Midazolam Glucuronide, periplasmatic, no gene assigned.
- Midazolam [cytosol] => Midazolam [periplasm]. beta-glucuronidase reaction product export Midazolam, periplasmatic, no gene assigned.
- Midazolam [extracellular space] <=> Midazolam [periplasm]. Midazolam diffusion extracellular to periplasm, no gene assigned.
- methanol [extracellular space] <=> methanol [periplasm]. methanol diffusion extracellular to periplasm, no gene assigned.
- methanol [periplasm] <=> methanol [cytosol]. Methanol Diffusion, periplasmatic, no gene assigned.
- L-methionyl-L-alanine [extracellular space] <=> L-methionyl-L-alanine [periplasm]. L-methionyl-L-alanine diffusion extracellular to periplasm, no gene assigned.
- ATP [cytosol] + H2O [cytosol] + L-methionyl-L-alanine [periplasm] => ADP [cytosol] + H+ [cytosol] + L-methionyl-L-alanine [cytosol] + phosphate [cytosol]. L-methionyl-L-alanine transport via ABC system, periplasmatic, no gene assigned.
- L-methionine-R-sulfoxide [extracellular space] <=> L-methionine-R-sulfoxide [periplasm]. L-methionine-R-sulfoxide diffusion extracellular to periplasm, no gene assigned.
- ATP [cytosol] + H2O [cytosol] + L-methionine-R-sulfoxide [periplasm] => ADP [cytosol] + H+ [cytosol] + L-methionine-R-sulfoxide [cytosol] + phosphate [cytosol]. L-methionine R-oxide transport via ABC system, periplasmatic, no gene assigned.
- L-Methionine Sulfoxide [extracellular space] <=> L-Methionine Sulfoxide [periplasm]. L-Methionine Sulfoxide diffusion extracellular to periplasm, no gene assigned.
- ATP [cytosol] + H2O [cytosol] + L-Methionine Sulfoxide [periplasm] => ADP [cytosol] + H+ [cytosol] + L-Methionine Sulfoxide [cytosol] + phosphate [cytosol]. L-methionine S-oxide transport via ABC system, periplasmatic, no gene assigned.
- D-Methionine [extracellular space] <=> D-Methionine [periplasm]. D-Methionine diffusion extracellular to periplasm, no gene assigned.
- ATP [cytosol] + H2O [cytosol] + D-Methionine [periplasm] => ADP [cytosol] + H+ [cytosol] + D-Methionine [cytosol] + phosphate [cytosol]. D-methionine transport via ABC system, periplasmatic, no gene assigned.
- L-methionine [extracellular space] <=> L-methionine [periplasm]. L-methionine diffusion extracellular to periplasm, no gene assigned.
- magnesium [extracellular space] <=> magnesium [periplasm]. magnesium diffusion extracellular to periplasm, no gene assigned.
- ATP [cytosol] + H2O [cytosol] + magnesium [periplasm] => ADP [cytosol] + H+ [cytosol] + magnesium [cytosol] + phosphate [cytosol]. magnesium transport via ABC system, periplasmatic, no gene assigned.
- magnesium [cytosol] <=> magnesium [periplasm]. magnesium transport in/out via permease (no H+), periplasmatic, no gene assigned.
- Misonidazole Glucuronide [extracellular space] <=> Misonidazole Glucuronide [periplasm]. Misonidazole Glucuronide diffusion extracellular to periplasm, no gene assigned.
- H+ [periplasm] + Misonidazole Glucuronide [periplasm] => H+ [cytosol] + Misonidazole Glucuronide [cytosol]. Glucuronate transport in via proton symport Misonidazole Glucuronide, periplasmatic, no gene assigned.
- Misonidazole [cytosol] => Misonidazole [periplasm]. beta-glucuronidase reaction product export Misonidazole, periplasmatic, no gene assigned.
- Misonidazole [extracellular space] <=> Misonidazole [periplasm]. Misonidazole diffusion extracellular to periplasm, no gene assigned.
- Menaquinone 8 [cytosol] <=> Menaquinone 8 [periplasm]. Menaquinone Secretion/ Uptake (Menaquinone 8), periplasmatic, no gene assigned.
- Menaquinone 8 [extracellular space] <=> Menaquinone 8 [periplasm]. Menaquinone 8 diffusion extracellular to periplasm, no gene assigned.
- Mn2+ [extracellular space] <=> Mn2+ [periplasm]. Mn2+ diffusion extracellular to periplasm, no gene assigned.
- ATP [cytosol] + H2O [cytosol] + Mn2+ [periplasm] => ADP [cytosol] + H+ [cytosol] + Mn2+ [cytosol] + phosphate [cytosol]. manganese transport via ABC system, periplasmatic, no gene assigned.
- H+ [periplasm] + Mn2+ [periplasm] => H+ [cytosol] + Mn2+ [cytosol]. manganese transport in via proton symport, periplasmatic, no gene assigned.
- D-Mannitol [extracellular space] <=> D-Mannitol [periplasm]. D-Mannitol diffusion extracellular to periplasm, no gene assigned.
- D-Mannitol [periplasm] + Phosphoenolpyruvate [cytosol] => D-Mannitol 1-phosphate [cytosol] + Pyruvate [cytosol]. mannitol transport via PEP:Pyr PTS, periplasmatic, no gene assigned.
- 3-(n-Morpholino)Propanesulfonic Acid [extracellular space] <=> 3-(n-Morpholino)Propanesulfonic Acid [periplasm]. 3-(n-Morpholino)Propanesulfonic Acid diffusion extracellular to periplasm, no gene assigned.

Subsystem: Transport, periplasmatic